A KEGG organism pathway
Organism: Pyrobaculum sp. WP30 (Prokaryotes > Archaea > Thermoproteota > Pyrobaculum)
The steps and any description are KEGG's general ones. This genome's genes are matched to them by orthology.

Reaction sequence 1:
(1) Acetyl-CoA <=> Pyruvate. 2 Reduced ferredoxin + Acetyl-CoA + CO2 + 2 H+ <=> 2 Oxidized ferredoxin + Pyruvate + CoA (R01196, EC 1.2.7.1, 1.2.7.11). Catalysed by pyruvate ferredoxin oxidoreductase alpha subunit: PYWP30_00203, PYWP30_01684, PYWP30_01917; pyruvate ferredoxin oxidoreductase beta subunit: PYWP30_00204, PYWP30_01685, PYWP30_01916; pyruvate ferredoxin oxidoreductase delta subunit: PYWP30_00202, PYWP30_01683; pyruvate ferredoxin oxidoreductase gamma subunit: PYWP30_00201, PYWP30_01682, PYWP30_01918; 2-oxoglutarate/2-oxoacid ferredoxin oxidoreductase subunit alpha: PYWP30_00141, PYWP30_00688; 2-oxoglutarate/2-oxoacid ferredoxin oxidoreductase subunit beta: PYWP30_00140, PYWP30_00687.
(2) Pyruvate <=> Phosphoenolpyruvate. ATP + Pyruvate + H2O <=> AMP + Phosphoenolpyruvate + Orthophosphate (R00199, EC 2.7.9.2). Catalysed by pyruvate, water dikinase: PYWP30_01255.
(3) Phosphoenolpyruvate <=> Oxaloacetate. Orthophosphate + Oxaloacetate <=> H2O + Phosphoenolpyruvate + CO2 (R00345, EC 4.1.1.31). Catalysed by phosphoenolpyruvate carboxylase: PYWP30_00445.
(4) Oxaloacetate <=> (S)-Malate. (S)-Malate + NAD+ <=> Oxaloacetate + NADH + H+ (R00342, EC 1.1.1.37). Catalysed by malate dehydrogenase: PYWP30_01600.
(5) (S)-Malate <=> Fumarate. (S)-Malate <=> Fumarate + H2O (R01082, EC 4.2.1.2). Catalysed by fumarate hydratase subunit alpha: PYWP30_01414; fumarate hydratase subunit beta: PYWP30_01413.
(6) Fumarate <=> Succinate. Quinone + Succinate <=> Hydroquinone + Fumarate (R02164, EC 1.3.5.1). Catalysed by succinate dehydrogenase subunit D: PYWP30_02263.
(7) Succinate <=> Succinyl-CoA. ATP + Succinate + CoA <=> ADP + Orthophosphate + Succinyl-CoA (R00405, EC 6.2.1.5). Catalysed by succinyl-CoA synthetase alpha subunit: PYWP30_01558; succinyl-CoA synthetase beta subunit: PYWP30_01557.
(8) Succinyl-CoA <=> Succinate semialdehyde. Succinyl-CoA + NADPH + H+ <=> Succinate semialdehyde + NADP+ + CoA (R09280, EC 1.2.1.76). Catalysed by succinyl-CoA reductase: PYWP30_00439.
(9) Succinate semialdehyde <=> 4-Hydroxybutanoic acid. 4-Hydroxybutanoic acid + NADP+ <=> Succinate semialdehyde + H+ + NADPH (R09281, EC 1.1.1.-). Catalysed by succinate semialdehyde reductase (NADPH): PYWP30_00444.
(10) 4-Hydroxybutanoic acid <=> 4-Hydroxybutyryl-CoA. 4-Hydroxybutanoic acid + ATP + CoA <=> 4-Hydroxybutyryl-CoA + AMP + Diphosphate (R09279, EC 6.2.1.40). Catalysed by 4-hydroxybutyrate---CoA ligase (AMP-forming): PYWP30_00438.
(11) 4-Hydroxybutyryl-CoA <=> Crotonoyl-CoA. 4-Hydroxybutyryl-CoA <=> Crotonoyl-CoA + H2O (R10782, EC 4.2.1.120). Catalysed by 4-hydroxybutyryl-CoA dehydratase / vinylacetyl-CoA-Delta-isomerase: PYWP30_00440.
(12) Crotonoyl-CoA <=> (S)-3-Hydroxybutanoyl-CoA. (S)-3-Hydroxybutanoyl-CoA <=> Crotonoyl-CoA + H2O (R03026, EC 4.2.1.17). Catalysed by enoyl-CoA hydratase / 3-hydroxyacyl-CoA dehydrogenase: PYWP30_00531.
(13) (S)-3-Hydroxybutanoyl-CoA <=> Acetoacetyl-CoA. (S)-3-Hydroxybutanoyl-CoA + NAD+ <=> Acetoacetyl-CoA + NADH + H+ (R01975, EC 1.1.1.35). Catalysed by enoyl-CoA hydratase / 3-hydroxyacyl-CoA dehydrogenase: PYWP30_00531.
(14) Acetoacetyl-CoA <=> Acetyl-CoA. 2 Acetyl-CoA <=> CoA + Acetoacetyl-CoA (R00238, EC 2.3.1.16, 2.3.1.9). Catalysed by acetyl-CoA C-acetyltransferase: PYWP30_00325, PYWP30_01438, PYWP30_01932, PYWP30_01933; acetyl-CoA acyltransferase: PYWP30_01086.

Reaction sequence 2 (genes listed for only part of it):
(1) Oxaloacetate + Propanoyl-CoA <=> 2-Methylcitrate. 2-Methylcitrate + CoA <=> Propanoyl-CoA + Oxaloacetate + H2O (R00931, EC 2.3.3.5). Catalysed by 2-methylcitrate synthase: PYWP30_00758, PYWP30_01033.
(2) 2-Methylcitrate <=> 2-Methyl-trans-aconitate. Reaction R11263. No gene is listed for this step.
(3) 2-Methyl-trans-aconitate <=> (Z)-But-2-ene-1,2,3-tricarboxylate. Reaction R11264. No gene is listed for this step.
- Alternative to steps 2-3: 2-Methylcitrate <=> (Z)-But-2-ene-1,2,3-tricarboxylate. 2-Methylcitrate <=> (Z)-But-2-ene-1,2,3-tricarboxylate + H2O (R04424, EC 4.2.1.79). Catalysed by 2-methylcitrate dehydratase: PYWP30_00772.
(4) (Z)-But-2-ene-1,2,3-tricarboxylate <=> (2S,3R)-3-Hydroxybutane-1,2,3-tricarboxylate. (2S,3R)-3-Hydroxybutane-1,2,3-tricarboxylate <=> (Z)-But-2-ene-1,2,3-tricarboxylate + H2O (R04425, EC 4.2.1.99). Catalysed by aconitate hydratase A / 2-methylisocitrate dehydratase: PYWP30_00634.
(5) (2S,3R)-3-Hydroxybutane-1,2,3-tricarboxylate <=> Succinate. (2S,3R)-3-Hydroxybutane-1,2,3-tricarboxylate <=> Pyruvate + Succinate (R00409, EC 4.1.3.30). Catalysed by methylisocitrate lyase: PYWP30_00771.
(6) Succinate <=> Fumarate. Reaction R02164 (PYWP30_02263), as in step 6 of reaction sequence 1.
(7) Fumarate <=> (S)-Malate. Reaction R01082 (PYWP30_01414, PYWP30_01413), as in step 5 of reaction sequence 1.
(8) (S)-Malate <=> Oxaloacetate. Reaction R00342 (PYWP30_01600), as in step 4 of reaction sequence 1.

Reaction sequence 3:
(1) D-Fructose 6-phosphate <=> D-arabino-Hex-3-ulose 6-phosphate. D-arabino-Hex-3-ulose 6-phosphate <=> D-Fructose 6-phosphate (R05339, EC 5.3.1.27). Catalysed by 6-phospho-3-hexuloisomerase: PYWP30_00629.
(2) D-arabino-Hex-3-ulose 6-phosphate <=> D-Ribulose 5-phosphate. D-Ribulose 5-phosphate + Formaldehyde <=> D-arabino-Hex-3-ulose 6-phosphate (R05338, EC 4.1.2.43). Catalysed by 3-hexulose-6-phosphate synthase: PYWP30_00751.
(3) D-Ribulose 5-phosphate <=> D-Ribose 5-phosphate. D-Ribose 5-phosphate <=> D-Ribulose 5-phosphate (R01056, EC 5.3.1.6). Catalysed by ribose 5-phosphate isomerase A: PYWP30_00195.

Reaction sequence 4 (genes listed for only part of it):
(1) Acetyl-CoA <=> Pyruvate. Reaction R01196 (PYWP30_00203, PYWP30_01684, PYWP30_01917, PYWP30_00204, PYWP30_01685, PYWP30_01916, PYWP30_00202, PYWP30_01683, PYWP30_00201, PYWP30_01682, PYWP30_01918, PYWP30_00141, PYWP30_00688, PYWP30_00140, PYWP30_00687), as in step 1 of reaction sequence 1.
(2) Pyruvate <=> Phosphoenolpyruvate. Reaction R00199 (PYWP30_01255), as in step 2 of reaction sequence 1.
(3) Phosphoenolpyruvate <=> Oxaloacetate. Reaction R00345 (PYWP30_00445), as in step 3 of reaction sequence 1.
(4) Oxaloacetate <=> (S)-Malate. Reaction R00342 (PYWP30_01600), as in step 4 of reaction sequence 1.
(5) (S)-Malate <=> Fumarate. Reaction R01082 (PYWP30_01414, PYWP30_01413), as in step 5 of reaction sequence 1.
(6) Fumarate <=> Succinate. Reaction R02164 (PYWP30_02263), as in step 6 of reaction sequence 1.
(7) Succinate <=> Succinyl-CoA. Reaction R00405 (PYWP30_01558, PYWP30_01557), as in step 7 of reaction sequence 1.
(8) Succinyl-CoA <=> 2-Oxoglutarate. 2 Reduced ferredoxin + Succinyl-CoA + CO2 + 2 H+ <=> 2 Oxidized ferredoxin + 2-Oxoglutarate + CoA (R01197, EC 1.2.7.11, 1.2.7.3). Catalysed by 2-oxoglutarate/2-oxoacid ferredoxin oxidoreductase subunit alpha: PYWP30_00141, PYWP30_00688; 2-oxoglutarate/2-oxoacid ferredoxin oxidoreductase subunit beta: PYWP30_00140, PYWP30_00687.
(9) 2-Oxoglutarate <=> Isocitrate. Isocitrate + NADP+ <=> 2-Oxoglutarate + CO2 + NADPH + H+ (R00267, EC 1.1.1.42). Catalysed by isocitrate dehydrogenase: PYWP30_00739.
(10) Isocitrate <=> cis-Aconitate. Isocitrate <=> cis-Aconitate + H2O (R01900, EC 4.2.1.3). Catalysed by aconitate hydratase A / 2-methylisocitrate dehydratase: PYWP30_00634.
(11) cis-Aconitate <=> Citrate. Citrate <=> cis-Aconitate + H2O (R01325, EC 4.2.1.3). Catalysed by aconitate hydratase A / 2-methylisocitrate dehydratase: PYWP30_00634.
(12) Citrate <=> (3S)-Citryl-CoA. Reaction R01322. No gene is listed for this step.
(13) (3S)-Citryl-CoA <=> Oxaloacetate + Acetyl-CoA. Reaction R00354. No gene is listed for this step.

Reaction sequence 5 (genes listed for only part of it):
(1) Glycine <=> L-Serine. 5,10-Methylenetetrahydrofolate + Glycine + H2O <=> Tetrahydrofolate + L-Serine (R00945, EC 2.1.2.1). Catalysed by glycine hydroxymethyltransferase: PYWP30_00050.
(2) L-Serine <=> Hydroxypyruvate. Reaction R00588. No gene is listed for this step.
(3) Hydroxypyruvate <=> D-Glycerate. D-Glycerate + NAD+ <=> Hydroxypyruvate + NADH + H+ (R01388, EC 1.1.1.26). Catalysed by glyoxylate reductase: PYWP30_00200.
(4) D-Glycerate <=> 2-Phospho-D-glycerate. D-Glycerate + ATP <=> 2-Phospho-D-glycerate + ADP (R08572, EC 2.7.1.165). Catalysed by glycerate 2-kinase: PYWP30_00475.
(5) 2-Phospho-D-glycerate <=> Phosphoenolpyruvate. 2-Phospho-D-glycerate <=> Phosphoenolpyruvate + H2O (R00658, EC 4.2.1.11). Catalysed by enolase 1/2/3: PYWP30_00059.
(6) Phosphoenolpyruvate <=> Oxaloacetate. Reaction R00345 (PYWP30_00445), as in step 3 of reaction sequence 1.
(7) Oxaloacetate <=> (S)-Malate. Reaction R00342 (PYWP30_01600), as in step 4 of reaction sequence 1.
(8) (S)-Malate <=> L-Malyl-CoA. Reaction R01256. No gene is listed for this step.
(9) L-Malyl-CoA <=> Glyoxylate. Reaction R00473. No gene is listed for this step.
(10) Glyoxylate <=> Glycine. Reaction R00588. No gene is listed for this step.

Reaction sequence 6 (genes listed for only part of it):
(1) D-Fructose 6-phosphate + D-Glyceraldehyde 3-phosphate <=> D-Erythrose 4-phosphate + D-Xylulose 5-phosphate (R01067, EC 2.2.1.1). Catalysed by transketolase: PYWP30_00866.
(2) D-Erythrose 4-phosphate + D-Fructose 6-phosphate <=> Sedoheptulose 7-phosphate + D-Glyceraldehyde 3-phosphate. Reaction R08575. No gene is listed for this step.
(3) Sedoheptulose 7-phosphate + D-Glyceraldehyde 3-phosphate <=> D-Ribose 5-phosphate + D-Xylulose 5-phosphate (R01641, EC 2.2.1.1). Catalysed by transketolase: PYWP30_00866.
(4) D-Xylulose 5-phosphate <=> D-Ribulose 5-phosphate. Reaction R01529. No gene is listed for this step.
(5) D-Ribulose 5-phosphate <=> D-Ribose 5-phosphate. Reaction R01056 (PYWP30_00195), as in step 3 of reaction sequence 3.

Further reactions:
- Propenoyl-CoA <=> Propanoyl-CoA. Propanoyl-CoA + NADP+ <=> Propenoyl-CoA + NADPH + H+ (R00919, EC 1.3.1.84). Catalysed by acryloyl-coenzyme A reductase: PYWP30_00861.
- Oxaloacetate + Acetyl-CoA <=> Citrate. Citrate + CoA <=> Acetyl-CoA + H2O + Oxaloacetate (R00351, EC 2.3.3.5). Catalysed by 2-methylcitrate synthase: PYWP30_00758, PYWP30_01033.
- Isocitrate <=> Oxalosuccinate. Isocitrate + NADP+ <=> Oxalosuccinate + NADPH + H+ (R01899, EC 1.1.1.42). Catalysed by isocitrate dehydrogenase: PYWP30_00739.
- Oxalosuccinate <=> 2-Oxoglutarate. Oxalosuccinate <=> 2-Oxoglutarate + CO2 (R00268, EC 1.1.1.42). Catalysed by isocitrate dehydrogenase: PYWP30_00739.
- 2-Oxoglutarate <=> L-Glutamate. L-Glutamate + NADP+ + H2O <=> 2-Oxoglutarate + Ammonia + NADPH + H+ (R00248, EC 1.4.1.13, 1.4.1.3). Catalysed by glutamate dehydrogenase (NAD(P)+): PYWP30_00917; glutamate synthase (NADPH) small chain: PYWP30_01847.
- 3-Phospho-D-glycerate <=> 3-Phospho-D-glyceroyl phosphate. ATP + 3-Phospho-D-glycerate <=> ADP + 3-Phospho-D-glyceroyl phosphate (R01512, EC 2.7.2.3). Catalysed by phosphoglycerate kinase: PYWP30_00780.
- 3-Phospho-D-glyceroyl phosphate <=> D-Glyceraldehyde 3-phosphate. D-Glyceraldehyde 3-phosphate + Orthophosphate + NAD+ <=> 3-Phospho-D-glyceroyl phosphate + NADH + H+ (R01061, EC 1.2.1.59). Catalysed by glyceraldehyde-3-phosphate dehydrogenase (NAD(P)+) (phosphorylating): PYWP30_00779.
- 3-Phospho-D-glyceroyl phosphate <=> D-Glyceraldehyde 3-phosphate. D-Glyceraldehyde 3-phosphate + Orthophosphate + NADP+ <=> 3-Phospho-D-glyceroyl phosphate + NADPH + H+ (R01063, EC 1.2.1.59). Catalysed by glyceraldehyde-3-phosphate dehydrogenase (NAD(P)+) (phosphorylating): PYWP30_00779.
- D-Glyceraldehyde 3-phosphate <=> Glycerone phosphate (R01015, EC 5.3.1.1). Catalysed by triosephosphate isomerase (TIM): PYWP30_00636.
- D-Glyceraldehyde 3-phosphate + Glycerone phosphate <=> D-Fructose 1,6-bisphosphate. D-Fructose 1,6-bisphosphate <=> Glycerone phosphate + D-Glyceraldehyde 3-phosphate (R01068, EC 4.1.2.13). Catalysed by fructose 1,6-bisphosphate aldolase/phosphatase: PYWP30_00144.
- D-Fructose 1,6-bisphosphate <=> D-Fructose 6-phosphate. D-Fructose 1,6-bisphosphate + H2O <=> D-Fructose 6-phosphate + Orthophosphate (R00762, EC 3.1.3.11). Catalysed by fructose 1,6-bisphosphate aldolase/phosphatase: PYWP30_00144.
- D-Fructose 6-phosphate <=> alpha-D-Glucose 6-phosphate. alpha-D-Glucose 6-phosphate <=> D-Fructose 6-phosphate (R13199, EC 5.3.1.9). Catalysed by glucose/mannose-6-phosphate isomerase: PYWP30_00708.
- alpha-D-Glucose 6-phosphate <=> beta-D-Glucose 6-phosphate (R02739, EC 5.3.1.9). Catalysed by glucose/mannose-6-phosphate isomerase: PYWP30_00708.
- 3-Oxoadipyl-CoA <=> Succinyl-CoA. Succinyl-CoA + Acetyl-CoA <=> CoA + 3-Oxoadipyl-CoA (R00829, EC 2.3.1.16). Catalysed by acetyl-CoA acyltransferase: PYWP30_01086.
- Acetate <=> Acetyl-CoA. ATP + Acetate + CoA <=> AMP + Diphosphate + Acetyl-CoA (R00235, EC 6.2.1.1). Catalysed by acetyl-CoA synthetase: PYWP30_01934, PYWP30_01983.
- 10-Formyltetrahydrofolate <=> 5,10-Methenyltetrahydrofolate. 5,10-Methenyltetrahydrofolate + H2O <=> 10-Formyltetrahydrofolate + H+ (R01655, EC 3.5.4.9). Catalysed by methylenetetrahydrofolate dehydrogenase (NADP+) / methenyltetrahydrofolate cyclohydrolase: PYWP30_02147.
- 5,10-Methenyltetrahydrofolate <=> 5,10-Methylenetetrahydrofolate. 5,10-Methylenetetrahydrofolate + NADP+ <=> 5,10-Methenyltetrahydrofolate + NADPH (R01220, EC 1.5.1.5). Catalysed by methylenetetrahydrofolate dehydrogenase (NADP+) / methenyltetrahydrofolate cyclohydrolase: PYWP30_02147.
- (2R)-3-Sulfolactate <=> 3-Sulfopyruvate. (2R)-3-Sulfolactate + NAD+ <=> 3-Sulfopyruvate + NADH + H+ (R07136, EC 1.1.1.37). Catalysed by malate dehydrogenase: PYWP30_01600.
- D-Glyceraldehyde <=> D-Glycerate. D-Glyceraldehyde + H2O + Oxidized ferredoxin <=> D-Glycerate + H+ + Reduced ferredoxin (R08571, EC 1.2.7.5). Catalysed by aldehyde:ferredoxin oxidoreductase: PYWP30_01390, PYWP30_02175.
- L-Aspartate <=> 4-Phospho-L-aspartate. ATP + L-Aspartate <=> ADP + 4-Phospho-L-aspartate (R00480, EC 2.7.2.4). Catalysed by aspartate kinase: PYWP30_01980.
- 4-Phospho-L-aspartate <=> L-Aspartate 4-semialdehyde. L-Aspartate 4-semialdehyde + Orthophosphate + NADP+ <=> 4-Phospho-L-aspartate + NADPH + H+ (R02291, EC 1.2.1.11). Catalysed by aspartate-semialdehyde dehydrogenase: PYWP30_01981.
- 3'-Phosphoadenylyl sulfate <=> Sulfite. Thioredoxin + 3'-Phosphoadenylyl sulfate <=> Thioredoxin disulfide + Sulfite + Adenosine 3',5'-bisphosphate (R02021, EC 1.8.4.8). Catalysed by phosphoadenosine phosphosulfate reductase: PYWP30_00913.
- Acetate <=> Acetyl-CoA. ATP + Acetate + CoA <=> ADP + Acetyl-CoA + Orthophosphate (R00229, EC 6.2.1.13). Catalysed by acetate---CoA ligase (ADP-forming) subunit alpha: PYWP30_01766, PYWP30_01965; acetate---CoA ligase (ADP-forming) subunit beta: PYWP30_01767.
- Glycolate <=> Glyoxylate. Glycolate + Oxygen <=> Glyoxylate + Hydrogen peroxide (R00475, EC 1.1.3.15). Catalysed by glycolate dehydrogenase FAD-linked subunit: PYWP30_00463, PYWP30_01352.
- Glycolate <=> Glyoxylate. Glycolate + Acceptor <=> Glyoxylate + Reduced acceptor (R00476, EC 1.1.99.14). Catalysed by glycolate dehydrogenase FAD-linked subunit: PYWP30_00463, PYWP30_01352.
- Glycolate <=> Glyoxylate. Glycolate + NAD+ <=> Glyoxylate + NADH + H+ (R00717, EC 1.1.1.26). Catalysed by glyoxylate reductase: PYWP30_00200.
- (S)-Malate <=> Glyoxylate. (S)-Malate + CoA <=> Acetyl-CoA + H2O + Glyoxylate (R00472, EC 2.3.3.9). Catalysed by malate synthase: PYWP30_00462.
- Pyruvate <=> Phosphoenolpyruvate. ATP + Pyruvate <=> ADP + Phosphoenolpyruvate (R00200, EC 2.7.1.40). Catalysed by pyruvate kinase: PYWP30_00066.
- L-Glutamate <=> L-Glutamine. 2 L-Glutamate + NADP+ <=> L-Glutamine + 2-Oxoglutarate + NADPH + H+ (R00114, EC 1.4.1.13). Catalysed by glutamate synthase (NADPH) small chain: PYWP30_01847.
- L-Glutamate <=> 2-Oxoglutarate. L-Glutamate + NAD+ + H2O <=> 2-Oxoglutarate + Ammonia + NADH + H+ (R00243, EC 1.4.1.2, 1.4.1.3). Catalysed by glutamate dehydrogenase: PYWP30_01380; glutamate dehydrogenase (NAD(P)+): PYWP30_00917.
- 4-Aminobutanoate <=> Succinate semialdehyde. 4-Aminobutanoate + 2-Oxoglutarate <=> Succinate semialdehyde + L-Glutamate (R01648, EC 2.6.1.19). Catalysed by 4-aminobutyrate aminotransferase: PYWP30_00805.
- L-Glutamate <=> L-Glutamyl-tRNA(Glu). tRNA(Glu) + L-Glutamate + ATP <=> L-Glutamyl-tRNA(Glu) + Diphosphate + AMP (R05578, EC 6.1.1.17). Catalysed by glutamyl-tRNA synthetase: PYWP30_01875.
- L-Glutamyl-tRNA(Glu) <=> (S)-4-Amino-5-oxopentanoate. L-Glutamyl-tRNA(Glu) + NADPH + H+ <=> (S)-4-Amino-5-oxopentanoate + tRNA(Glu) + NADP+ (R04109, EC 1.2.1.70). Catalysed by glutamyl-tRNA reductase: PYWP30_02162.
- (S)-4-Amino-5-oxopentanoate <=> 5-Aminolevulinate. 5-Aminolevulinate <=> (S)-4-Amino-5-oxopentanoate (R02272, EC 5.4.3.8). Catalysed by glutamate-1-semialdehyde 2,1-aminomutase: PYWP30_02138.
- 5-Aminolevulinate <=> Porphobilinogen. 2 5-Aminolevulinate <=> Porphobilinogen + 2 H2O (R00036, EC 4.2.1.24). Catalysed by porphobilinogen synthase: PYWP30_01099.
- Porphobilinogen <=> Hydroxymethylbilane. 4 Porphobilinogen + H2O <=> Hydroxymethylbilane + 4 Ammonia (R00084, EC 2.5.1.61). Catalysed by hydroxymethylbilane synthase: PYWP30_01107.
- Hydroxymethylbilane <=> Uroporphyrinogen III. Hydroxymethylbilane <=> Uroporphyrinogen III + H2O (R03165, EC 4.2.1.75). Catalysed by uroporphyrinogen-III synthase: PYWP30_00399, PYWP30_02136.
- Uroporphyrinogen III <=> Precorrin 2. 2 S-Adenosyl-L-methionine + Uroporphyrinogen III <=> 2 S-Adenosyl-L-homocysteine + Precorrin 2 (R03194, EC 2.1.1.107). Catalysed by uroporphyrin-III C-methyltransferase: PYWP30_02137.
- 3-Phospho-D-glycerate <=> 3-Phosphonooxypyruvate. 3-Phospho-D-glycerate + NAD+ <=> 3-Phosphonooxypyruvate + NADH + H+ (R01513, EC 1.1.1.95). Catalysed by D-3-phosphoglycerate dehydrogenase / 2-oxoglutarate reductase: PYWP30_01651.
- D-Ribose 5-phosphate <=> 5-Phospho-alpha-D-ribose 1-diphosphate. ATP + D-Ribose 5-phosphate <=> AMP + 5-Phospho-alpha-D-ribose 1-diphosphate (R01049, EC 2.7.6.1). Catalysed by ribose-phosphate pyrophosphokinase: PYWP30_01866.
- L-Serine <=> 5,10-Methylenetetrahydromethanopterin. L-Serine + 5,6,7,8-Tetrahydromethanopterin <=> 5,10-Methylenetetrahydromethanopterin + Glycine + H2O (R09099, EC 2.1.2.1). Catalysed by glycine hydroxymethyltransferase: PYWP30_00050.
- 2-Phospho-D-glycerate <=> 3-Phospho-D-glycerate (R01518, EC 5.4.2.12). Catalysed by 2,3-bisphosphoglycerate-independent phosphoglycerate mutase: PYWP30_01567.
- alpha-D-Glucose 6-phosphate <=> beta-D-Fructose 6-phosphate (R02740, EC 5.3.1.9). Catalysed by glucose/mannose-6-phosphate isomerase: PYWP30_00708.
- 4-Hydroxybenzoate <=> Phenol. 4-Hydroxybenzoate <=> Phenol + CO2 (R01238, EC 4.1.1.61). Catalysed by flavin prenyltransferase: PYWP30_00626.
- Formate <=> CO2. Formate + NAD+ <=> H+ + CO2 + NADH (R00519, EC 1.17.1.9). Catalysed by formate dehydrogenase subunit gamma: PYWP30_00503.
- L-Aspartate 4-semialdehyde <=> (2S,4S)-4-Hydroxy-2,3,4,5-tetrahydrodipicolinate. L-Aspartate 4-semialdehyde + Pyruvate <=> (2S,4S)-4-Hydroxy-2,3,4,5-tetrahydrodipicolinate + H2O (R10147, EC 4.3.3.7). Catalysed by 4-hydroxy-tetrahydrodipicolinate synthase: PYWP30_01945.
- 3-Oxopimeloyl-CoA <=> Glutaryl-CoA. 3-Oxopimeloyl-CoA + CoA <=> Glutaryl-CoA + Acetyl-CoA (R05586, EC 2.3.1.16). Catalysed by acetyl-CoA acyltransferase: PYWP30_01086.
- Ammonia <=> L-Glutamine. ATP + L-Glutamate + Ammonia <=> ADP + Orthophosphate + L-Glutamine (R00253, EC 6.3.1.2). Catalysed by glutamine synthetase: PYWP30_00919.
- O-Succinyl-L-homoserine + Hydrogen sulfide <=> L-Homocysteine + Succinate (R01288, EC 2.5.1.48). Catalysed by cystathionine gamma-synthase: PYWP30_01258.
- Hydrogen sulfide <=> Polysulfide. n Hydrogen sulfide + n Quinone <=> Polysulfide + n Hydroquinone (R10152, EC 1.8.5.4). Catalysed by sulfide:quinone oxidoreductase: PYWP30_00396, PYWP30_01994.
- Hydrogen sulfide <=> Sulfur. Hydrogen sulfide + NAD+ <=> Sulfur + NADH + H+ (R10419, EC 1.8.1.18). Catalysed by CoA-dependent NAD(P)H sulfur oxidoreductase: PYWP30_00443, PYWP30_01601.
- Hydrogen sulfide <=> Sulfur. Hydrogen sulfide + NADP+ <=> Sulfur + NADPH + H+ (R10438, EC 1.8.1.18). Catalysed by CoA-dependent NAD(P)H sulfur oxidoreductase: PYWP30_00443, PYWP30_01601.
- Carbamoyl phosphate <=> Ammonia + CO2. ATP + Ammonia + HCO3- <=> ADP + Carbamoyl phosphate + H2O (R00150, EC 2.7.2.2). Catalysed by carbamate kinase: PYWP30_00682.
- O-Phospho-L-serine <=> L-Serine. O-Phospho-L-serine + H2O <=> L-Serine + Orthophosphate (R00582, EC 3.1.3.3). Catalysed by phosphoserine phosphatase: PYWP30_01367.
- D-Fructose 1-phosphate <=> Glycerone phosphate. D-Fructose 1-phosphate <=> Glycerone phosphate + D-Glyceraldehyde (R02568, EC 4.1.2.13). Catalysed by fructose 1,6-bisphosphate aldolase/phosphatase: PYWP30_00144.
- beta-D-Glucose <=> beta-D-Glucose 6-phosphate. ATP + beta-D-Glucose <=> ADP + beta-D-Glucose 6-phosphate (R01600, EC 2.7.1.2). Catalysed by glucokinase: PYWP30_01381.
- alpha-D-Glucose <=> alpha-D-Glucose 6-phosphate. ATP + alpha-D-Glucose <=> ADP + alpha-D-Glucose 6-phosphate (R01786, EC 2.7.1.2). Catalysed by glucokinase: PYWP30_01381.
- Benzoyl phosphate <=> Benzoate. Benzoyl phosphate + H2O <=> Benzoate + Orthophosphate (R01421, EC 3.6.1.7). Catalysed by acylphosphatase: PYWP30_00112, PYWP30_00334.
- L-Homoserine <=> O-Phospho-L-homoserine. ATP + L-Homoserine <=> ADP + O-Phospho-L-homoserine (R01771, EC 2.7.1.39). Catalysed by homoserine kinase: PYWP30_01114.
- O-Phospho-L-homoserine <=> L-Threonine. O-Phospho-L-homoserine + H2O <=> L-Threonine + Orthophosphate (R01466, EC 4.2.3.1). Catalysed by threonine synthase: PYWP30_01979.
- L-Homoserine <=> L-Aspartate 4-semialdehyde. L-Homoserine + NAD+ <=> L-Aspartate 4-semialdehyde + NADH + H+ (R01773, EC 1.1.1.3). Catalysed by homoserine dehydrogenase: PYWP30_01982.
- L-Homoserine <=> L-Aspartate 4-semialdehyde. L-Homoserine + NADP+ <=> L-Aspartate 4-semialdehyde + NADPH + H+ (R01775, EC 1.1.1.3). Catalysed by homoserine dehydrogenase: PYWP30_01982.
- N-Succinyl-LL-2,6-diaminoheptanedioate <=> LL-2,6-Diaminoheptanedioate. N-Succinyl-LL-2,6-diaminoheptanedioate + H2O <=> Succinate + LL-2,6-Diaminoheptanedioate (R02734, EC 3.5.1.18). Catalysed by succinyl-diaminopimelate desuccinylase: PYWP30_01575.
- L-Fuculose 1-phosphate <=> (S)-Lactaldehyde + Glycerone phosphate. L-Fuculose 1-phosphate <=> Glycerone phosphate + (S)-Lactaldehyde (R02262, EC 4.1.2.17). Catalysed by L-fuculose-phosphate aldolase: PYWP30_01426.
- 7-Methyl-3-oxo-6-octenoyl-CoA <=> 5-Methylhex-4-enoyl-CoA + Acetyl-CoA. 7-Methyl-3-oxo-6-octenoyl-CoA + CoA <=> 5-Methylhex-4-enoyl-CoA + Acetyl-CoA (R08091, EC 2.3.1.16). Catalysed by acetyl-CoA acyltransferase: PYWP30_01086.
- 5-Methyl-3-oxo-4-hexenoyl-CoA <=> 3-Methylcrotonyl-CoA. 5-Methyl-3-oxo-4-hexenoyl-CoA + CoA <=> 3-Methylcrotonyl-CoA + Acetyl-CoA (R08095, EC 2.3.1.16). Catalysed by acetyl-CoA acyltransferase: PYWP30_01086.
- Benzoylacetyl-CoA <=> Benzoyl-CoA. Benzoylacetyl-CoA + CoA <=> Benzoyl-CoA + Acetyl-CoA (R05506, EC 2.3.1.16). Catalysed by acetyl-CoA acyltransferase: PYWP30_01086.
- Lactoyl-CoA <=> (S)-Lactate. Lactoyl-CoA + Acetate <=> (S)-Lactate + Acetyl-CoA (R05508, EC 2.8.3.1). Catalysed by propionate CoA-transferase: PYWP30_01998.
- 2,4-Diamino-6-nitrotoluene <=> 2,4-Diamino-6-hydroxylaminotoluene (R08034, EC 1.2.7.1). Catalysed by pyruvate ferredoxin oxidoreductase alpha subunit: PYWP30_00203, PYWP30_01684, PYWP30_01917; pyruvate ferredoxin oxidoreductase beta subunit: PYWP30_00204, PYWP30_01685, PYWP30_01916; pyruvate ferredoxin oxidoreductase delta subunit: PYWP30_00202, PYWP30_01683; pyruvate ferredoxin oxidoreductase gamma subunit: PYWP30_00201, PYWP30_01682, PYWP30_01918.
- 3,24-Dioxocholest-4-en-26-oyl-CoA <=> 3-Oxochol-4-en-24-oyl-CoA. 3,24-Dioxocholest-4-en-26-oyl-CoA + CoA <=> 3-Oxochol-4-en-24-oyl-CoA + Propanoyl-CoA (R13467, EC 2.3.1.16). Catalysed by acetyl-CoA acyltransferase: PYWP30_01086.
- 3,22-Dioxochol-4-en-24-oyl-CoA <=> 3-Oxopregnene-20-carboxyl-CoA. 3,22-Dioxochol-4-en-24-oyl-CoA + CoA <=> 3-Oxopregnene-20-carboxyl-CoA + Acetyl-CoA (R13471, EC 2.3.1.16). Catalysed by acetyl-CoA acyltransferase: PYWP30_01086.
- 3-[(3aS,4S,5R,7aS)-5-Hydroxy-7a-methyl-1-oxooctahydro-1H-inden-4-yl]-3-oxopropanoyl-CoA <=> (3aS,4S,5R,7aS)-5-Hydroxy-7a-methyl-1-oxooctahydro-1H-indene-4-carboxyl-CoA + Acetyl-CoA. 3-[(3aS,4S,5R,7aS)-5-Hydroxy-7a-methyl-1-oxooctahydro-1H-inden-4-yl]-3-oxopropanoyl-CoA + CoA <=> (3aS,4S,5R,7aS)-5-Hydroxy-7a-methyl-1-oxooctahydro-1H-indene-4-carboxyl-CoA + Acetyl-CoA (R13479, EC 2.3.1.16). Catalysed by acetyl-CoA acyltransferase: PYWP30_01086.
- 9-Carboxy-6-methyl-3,7-dioxononanoyl-CoA <=> 7-Carboxy-4-methyl-5-oxoheptanoyl-CoA. 9-Carboxy-6-methyl-3,7-dioxononanoyl-CoA + CoA <=> 7-Carboxy-4-methyl-5-oxoheptanoyl-CoA + Acetyl-CoA (R13483, EC 2.3.1.16). Catalysed by acetyl-CoA acyltransferase: PYWP30_01086.

Other genes on the map:
- PYWP30_02012: Cupin domain [K26933; EC 4.2.99.25]

This pathway is Microbial metabolism in diverse environments - Pyrobaculum sp. WP30.
KEGG pathway pyw01120
Class: Pathway map

Modules complete in this genome:
- Dicarboxylate-hydroxybutyrate cycle (M00374)
- Pentose phosphate pathway, archaea, fructose-6P => ribose-5P (M00580)
- CAM (Crassulacean acid metabolism), dark (M00168)
- Methylcitrate cycle (M00982)
- Sulfur reduction, sulfur => sulfide (M00986)
